Pathway: Glutathione metabolism - Geobacter sp. M18
KEGG pathway geb00480
Organism: Geobacter sp. M18 (Prokaryotes > Bacteria > Thermodesulfobacteriota > Geobacter)
The steps and any description are KEGG's general ones. This genome's genes are matched to them by orthology.
Class: Metabolism > Metabolism of other amino acids

Reactions:
* Cys-Gly => Glycine + L-Cysteine. Cys-Gly + H2O <=> L-Cysteine + Glycine (R00899, EC 3.4.11.1, 3.4.11.2, 3.4.13.-). Catalysed by leucyl aminopeptidase: GM18_2592; aminopeptidase N: GM18_0297; dipeptidase D: GM18_3477.
* R-S-Cysteinylglycine => S-Substituted L-cysteine + Glycine. R-S-Cysteinylglycine + H2O <=> S-Substituted L-cysteine + Glycine (R04951, EC 3.4.11.1, 3.4.11.2, 3.4.13.-). Catalysed by leucyl aminopeptidase: GM18_2592; aminopeptidase N: GM18_0297; dipeptidase D: GM18_3477.
* NADP+ => NADPH. Isocitrate + NADP+ <=> 2-Oxoglutarate + CO2 + NADPH + H+ (R00267, EC 1.1.1.42). Catalysed by isocitrate dehydrogenase: GM18_2788.
